One subsystem of 1622075.0 (lanl/friendlyNets), a genome-scale metabolic model of Olsenella massiliensis: 11 reactions and 5 genes.
The model file names no subsystems; reactions are grouped by the subsystem or pathway that their identifiers have in BiGG, VMH, KEGG or MetaCyc, so a group may be only a fragment of its pathway.

1. 1-Deoxy-D-xylulose-5-phosphate isomeroreductase, EC 1.1.1.267
   2-C-methyl-D-erythritol4-phosphate + NADP ⇌ 1-deoxy-D-xylulose5-phosphate + NADPH + H+  (cytosol)
   Genes: WP_235815023.1

2. CTP: 2-C-Methyl-D-erythritol 4-phosphate cytidylyltransferase, EC 2.7.7.60
   CTP + 2-C-methyl-D-erythritol4-phosphate → PPi + 4--cytidine5-diphospho-2-C-methyl-D-erythritol  (cytosol)
   Genes: WP_082630040.1

3. ATP:4-(Cytidine 5'-diphospho)-2-C-methyl-D-erythritol 2-phosphotransferase, EC 2.7.1.148
   4--cytidine5-diphospho-2-C-methyl-D-erythritol + ATP → ADP + H+ + 2-phospho-4--cytidine5-diphospho-2-C-methyl-D-erythritol  (cytosol)
   Genes: WP_058270750.1

4. 2-Phospho-4-(cytidine 5'-diphospho)-2-C-methyl-D-erythritol CMP-lyase (cyclizing), EC 4.6.1.12
   2-phospho-4--cytidine5-diphospho-2-C-methyl-D-erythritol ⇌ 2-C-methyl-D-erythritol2-4-cyclodiphosphate + CMP  (cytosol)
   Genes: WP_058270987.1

5. (E)-4-hydroxy-3-methylbut-2-en-1-yl-diphosphate:oxidized ferredoxinoxidoreductase (hydrating), EC 1.17.7.1
   2 H+ + 2-C-methyl-D-erythritol2-4-cyclodiphosphate + 2 Reducedferredoxin → H2O + 1-Hydroxy-2-methyl-2-butenyl 4-diphosphate + 2 Oxidizedferredoxin  (cytosol)

6. 1-hydroxy-2-methyl-2-(E)-butenyl 4-diphosphate reductase (dmpp), EC 1.17.1.2
   1-Hydroxy-2-methyl-2-butenyl 4-diphosphate + NADH + H+ → DMAPP + H2O + NAD  (cytosol)
   Genes: WP_058270358.1

7. Dimethylallyl-diphosphate:isopentenyl-diphosphate, EC 2.5.1.1
   Isopentenyldiphosphate + DMAPP → Geranyldiphosphate + PPi + H+  (cytosol)

8. Geranyl-diphosphate:isopentenyl-diphosphate geranyltrans-transferase, EC 2.5.1.10
   Isopentenyldiphosphate + Geranyldiphosphate → PPi + H+ + Farnesyldiphosphate  (cytosol)

9. (2E,6E)-farnesyl-diphosphate:isopentenyl-diphosphate farnesyltranstransferase (adding 4 isopentenyl units), EC 2.5.1.30
   4 Isopentenyldiphosphate + Farnesyldiphosphate → 4 PPi + 4 H+ + all-trans-Heptaprenyl diphosphate  (cytosol)

10. isopentenyl-diphosphate:NAD(P)+ oxidoreductase, EC 1.17.1.2
   NADPH + H+ + 1-Hydroxy-2-methyl-2-butenyl 4-diphosphate → H2O + NADP + Isopentenyldiphosphate  (cytosol)
   Genes: WP_058270358.1

11. (2E,6E)-farnesyl-diphosphate:isopentenyl-diphosphate cistransferase (adding 8 isopentenyl units), EC 2.5.1.31
   7 Isopentenyldiphosphate + trans,trans,cis-Geranylgeranyl diphosphate → 7 PPi + 7 H+ + Bactoprenyl diphosphate  (cytosol)

Genes: WP_235815023.1, WP_058270987.1, WP_058270750.1, WP_058270358.1, WP_082630040.1

Subsystem: Terpenoid backbone biosynthesis